A KEGG organism pathway
Organism: Sinorhizobium meliloti Rm41 (Prokaryotes > Bacteria > Alphaproteobacteria > Sinorhizobium)
Projected from a reference pathway through KEGG orthologs, so not all of it need apply to this organism.

[Reactions]
  L-Tyrosine <=> 3-(4-Hydroxyphenyl)pyruvate. L-Tyrosine + 2-Oxoglutarate <=> 3-(4-Hydroxyphenyl)pyruvate + L-Glutamate (R00734, EC 2.6.1.1, 2.6.1.57, 2.6.1.9). Catalysed by aspartate aminotransferase: aatA (BN406_02175), aatB (BN406_03087), aatB (BN406_03964); histidinol-phosphate aminotransferase: BN406_00708, hisC1 (BN406_02520), hisC2 (BN406_03069), hisC3 (BN406_03628); aromatic-amino-acid transaminase: tatA3 (BN406_03438).
  Prephenate => 3-(4-Hydroxyphenyl)pyruvate. Prephenate + NAD+ <=> 3-(4-Hydroxyphenyl)pyruvate + CO2 + NADH + H+ (R01728, EC 1.3.1.12). Catalysed by cyclohexadieny/prephenate dehydrogenase: tyrC (BN406_02519).

This pathway is Novobiocin biosynthesis - Sinorhizobium meliloti Rm41.
KEGG pathway smi00401
Class: Metabolism > Biosynthesis of other secondary metabolites
